One subsystem of EMBL GEMs Clostridium bolteae 90A9, a genome-scale metabolic model of Clostridium bolteae 90A9: 113 reactions and 87 genes.
The model file names no subsystems; reactions are grouped by the subsystem or pathway that their identifiers have in BiGG, VMH, KEGG or MetaCyc, so a group may be only a fragment of its pathway.

reaction | equation | compartment | EC | gene rule | PMID
1,2 diacylglycerol transport via flipping (periplasm to cytoplasm, n-C12:0) | 1,2-Diacyl-sn-glycerol (didodecanoyl, n-C12:0) [periplasm] => 1,2-Diacyl-sn-glycerol (didodecanoyl, n-C12:0) [cytosol] | several | - | - | -
1,2 diacylglycerol transport via flipping (periplasm to cytoplasm, n-C14:0) | 1,2-Diacyl-sn-glycerol (ditetradecanoyl, n-C14:0) [periplasm] => 1,2-Diacyl-sn-glycerol (ditetradecanoyl, n-C14:0) [cytosol] | several | - | - | -
1,2 diacylglycerol transport via flipping (periplasm to cytoplasm, n-C14:1) | 1,2-Diacyl-sn-glycerol (ditetradec-7-enoyl, n-C14:1) [periplasm] => 1,2-Diacyl-sn-glycerol (ditetradec-7-enoyl, n-C14:1) [cytosol] | several | - | - | -
1,2 diacylglycerol transport via flipping (periplasm to cytoplasm, n-C16:1) | 1,2-Diacyl-sn-glycerol (dihexadec-9-enoyl, n-C16:1) [periplasm] => 1,2-Diacyl-sn-glycerol (dihexadec-9-enoyl, n-C16:1) [cytosol] | several | - | - | -
1,2 diacylglycerol transport via flipping (periplasm to cytoplasm, n-C18:0) | 1,2-Diacyl-sn-glycerol (dioctadecanoyl, n-C18:0) [periplasm] => 1,2-Diacyl-sn-glycerol (dioctadecanoyl, n-C18:0) [cytosol] | several | - | - | -
1,2 diacylglycerol transport via flipping (periplasm to cytoplasm, n-C18:1) | 1,2-Diacyl-sn-glycerol (dioctadec-11-enoyl, n-C18:1) [periplasm] => 1,2-Diacyl-sn-glycerol (dioctadec-11-enoyl, n-C18:1) [cytosol] | several | - | - | -
2-Acyl-sn-glycero-3-phosphoethanolamine (n-C14:1) transporter via facilitated diffusion (periplasm) | 2-Acyl-sn-glycero-3-phosphoethanolamine (n-C14:1) [periplasm] => 2-Acyl-sn-glycero-3-phosphoethanolamine (n-C14:1) [cytosol] | several | - | - | -
2-Acyl-sn-glycero-3-phosphoethanolamine (n-C18:1) transporter via facilitated diffusion (periplasm) | 2-Acyl-sn-glycero-3-phosphoethanolamine (n-C18:1) [periplasm] => 2-Acyl-sn-glycero-3-phosphoethanolamine (n-C18:1) [cytosol] | several | - | - | -
4-hydroxybenzoaldehyde transport in via proton symport  (periplasm) | H+ [periplasm] + 4-Hydroxybenzaldehyde [periplasm] => H+ [cytosol] + 4-Hydroxybenzaldehyde [cytosol] | several | - | - | -
4 hydroxyphenylacetate transport in via proton symport periplasm | H+ [periplasm] + 4-Hydroxyphenylacetate [periplasm] => H+ [cytosol] + 4-Hydroxyphenylacetate [cytosol] | several | - | HMPREF1085_RS01625 | -
5-Dehydro-D-gluconate transport via proton symport, reversible (periplasm) | 5-Dehydro-D-gluconate [periplasm] + H+ [periplasm] <=> 5-Dehydro-D-gluconate [cytosol] + H+ [cytosol] | several | - | WP_002574481.1 | -
N-Acetyl-D-glucosamine transport via PEP:Pyr PTS  (periplasm) | Phosphoenolpyruvate [cytosol] + N-Acetyl-D-glucosamine [periplasm] => N-Acetyl-D-glucosamine 6-phosphate [cytosol] + Pyruvate [cytosol] | several | - | nagE and HMPREF1085_RS18960 | -
N-acetylneuraminate proton symport (periplasm) | N-Acetylneuraminate [periplasm] + H+ [periplasm] => N-Acetylneuraminate [cytosol] + H+ [cytosol] | several | - | HMPREF1085_RS14475 | -
Adenine transport via proton symport (reversible) (periplasm) | Adenine [periplasm] + H+ [periplasm] <=> Adenine [cytosol] + H+ [cytosol] | several | - | HMPREF1085_RS13045 or HMPREF1085_RS04025 | -
L-alanine transport via ABC system (periplasm) | ATP [cytosol] + H2O [cytosol] + L-Alanine [periplasm] => ADP [cytosol] + L-Alanine [cytosol] + H+ [cytosol] + Phosphate [cytosol] | several | - | WP_002569890.1 and HMPREF1085_RS28635 and HMPREF1085_RS28630 and HMPREF1085_RS28620 and HMPREF1085_RS05070 | -
D-alanyl-D-alanine (DalaDala) transport via ABC system (periplasm) | ATP [cytosol] + H2O [cytosol] + D-Alanyl-D-alanine [periplasm] => ADP [cytosol] + D-Alanyl-D-alanine [cytosol] + H+ [cytosol] + Phosphate [cytosol] | several | - | (HMPREF1085_RS23465 and HMPREF1085_RS23460 and HMPREF1085_RS15880 and HMPREF1085_RS02730 and HMPREF1085_RS15885) or (HMPREF1085_RS23465 and HMPREF1085_RS23460 and HMPREF1085_RS15880 and HMPREF1085_RS15885 and HMPREF1085_RS23455) or (HMPREF1085_RS13725 and HMPREF1085_RS13375 and HMPREF1085_RS13705 and HMPREF1085_RS22040 and HMPREF1085_RS23355) or (nikB and HMPREF1085_RS13375 and HMPREF1085_RS13705 and HMPREF1085_RS22040 and HMPREF1085_RS23355) or (HMPREF1085_RS13375 and HMPREF1085_RS13705 and HMPREF1085_RS22040 and HMPREF1085_RS23355 and HMPREF1085_RS23365) | -
L-alanine transport in via sodium symport (periplasm) | L-Alanine [periplasm] + Sodium [periplasm] => L-Alanine [cytosol] + Sodium [cytosol] | several | - | HMPREF1085_RS07485 or HMPREF1085_RS22860 or HMPREF1085_RS23930 | -
L-arginine transport via ABC system (periplasm) | ATP [cytosol] + H2O [cytosol] + L-Arginine [periplasm] => ADP [cytosol] + L-Arginine [cytosol] + H+ [cytosol] + Phosphate [cytosol] | several | 3.6.3.21 | HMPREF1085_RS06670 and HMPREF1085_RS13785 | -
Arsenite efflux via ATP hydrolysis (periplasm) | Arsenite [cytosol] + ATP [cytosol] + H2O [cytosol] => ADP [cytosol] + H+ [cytosol] + Phosphate [cytosol] + Arsenite [periplasm] | several | 3.6.3.16 | - | -
Arsenate reversible transport via symport (periplasm) | H+ [periplasm] + Arsenate [periplasm] <=> Arsenate [cytosol] + H+ [cytosol] | several | - | HMPREF1085_RS15860 | -
L-asparate transport via proton symport (3 H) (periplasm) | L-Aspartate [periplasm] + 3 H+ [periplasm] => L-Aspartate [cytosol] + 3 H+ [cytosol] | several | - | HMPREF1085_RS15045 | -
L-aspartate transport in via proton symport (periplasm) | L-Aspartate [periplasm] + H+ [periplasm] => L-Aspartate [cytosol] + H+ [cytosol] | several | - | HMPREF1085_RS25295 | -
Butyrate transport via proton symport, reversible (periplasm) | Butyrate (n-C4:0) [periplasm] + H+ [periplasm] <=> Butyrate (n-C4:0) [cytosol] + H+ [cytosol] | several | - | - | -
Benzyl alcohol transport in via proton symport (periplasm) | H+ [periplasm] + Benzyl alcohol [periplasm] => H+ [cytosol] + Benzyl alcohol [cytosol] | several | - | - | -
L-Cysteinylglycine (Cys-Gly) transport via ABC system (periplasm) | ATP [cytosol] + H2O [cytosol] + Cys-Gly [periplasm] => ADP [cytosol] + Cys-Gly [cytosol] + H+ [cytosol] + Phosphate [cytosol] | several | - | (HMPREF1085_RS13725 and HMPREF1085_RS13375 and HMPREF1085_RS13705 and HMPREF1085_RS22040 and HMPREF1085_RS23355) or (nikB and HMPREF1085_RS13375 and HMPREF1085_RS13705 and HMPREF1085_RS22040 and HMPREF1085_RS23355) or (HMPREF1085_RS13375 and HMPREF1085_RS13705 and HMPREF1085_RS22040 and HMPREF1085_RS23355 and HMPREF1085_RS23365) | -
Chitobiose transport via PEP:Pyr PTS (periplasm) | Phosphoenolpyruvate [cytosol] + N,N'-diacetylchitobiose [periplasm] => Diacetylchitobiose-6-phosphate [cytosol] + Pyruvate [cytosol] | several | - | ptsP | -
CO2 transporter via diffusion (periplasm) | CO2 [periplasm] <=> CO2 [cytosol] | several | - | none (spontaneous) | -
Copper transport via ABC system (periplasm) | ATP [cytosol] + H2O [cytosol] + Cu2+ [periplasm] => ADP [cytosol] + Cu2+ [cytosol] + H+ [cytosol] + Phosphate [cytosol] | several | 3.6.3.4 | HMPREF1085_RS08575 and HMPREF1085_RS08580 and HMPREF1085_RS08585 | -
D-alanine transport in via proton symport (periplasm) | D-Alanine [periplasm] + H+ [periplasm] => D-Alanine [cytosol] + H+ [cytosol] | several | - | - | -
D-arabinose transport via proton antiport (periplasm) | H+ [periplasm] + D Arabinose [cytosol] => H+ [cytosol] + D Arabinose [periplasm] | several | - | HMPREF1085_RS07990 | -
2-dehydro-3-deoxy-D-gluconate transport via proton symport, reversible (periplasm) | 2-Dehydro-3-deoxy-D-gluconate [periplasm] + H+ [periplasm] <=> 2-Dehydro-3-deoxy-D-gluconate [cytosol] + H+ [cytosol] | several | - | HMPREF1085_RS25355 | -
Ethanol reversible transport via diffusion (periplasm) | Ethanol [periplasm] <=> Ethanol [cytosol] | several | - | none (spontaneous) | -
Iron (II) transport via ABC system (GTP) (periplasm) | GTP [cytosol] + H2O [cytosol] + Fe2+ [periplasm] => Fe2+ [cytosol] + GDP [cytosol] + H+ [cytosol] + Phosphate [cytosol] | several | - | HMPREF1085_RS17825 | -
Iron (III) transport via ABC system (GTP) (periplasm) | GTP [cytosol] + H2O [cytosol] + Fe3+ [periplasm] => Fe3+ [cytosol] + GDP [cytosol] + H+ [cytosol] + Phosphate [cytosol] | several | - | HMPREF1085_RS17825 | -
Enterochelin transport2 via ABC system periplasm | ATP [cytosol] + Enterochelin [cytosol] + H2O [cytosol] => ADP [cytosol] + H+ [cytosol] + Phosphate [cytosol] + Enterochelin [periplasm] | several | - | HMPREF1085_RS14180 | -
D-fructose transport via PEP:Pyr PTS (periplasm) | Phosphoenolpyruvate [cytosol] + D-Fructose [periplasm] => D-Fructose 1-phosphate [cytosol] + Pyruvate [cytosol] | several | - | (HMPREF1085_RS13525 and HMPREF1085_RS18960 and HMPREF1085_RS22730) or (HMPREF1085_RS07735 and ptsP and HMPREF1085_RS18960 and HMPREF1085_RS22730) or (HMPREF1085_RS13525 and ptsP and HMPREF1085_RS18960 and HMPREF1085_RS22730) | -
Fumarate transport via proton symport (3 H) (periplasm) | Fumarate [periplasm] + 3 H+ [periplasm] => Fumarate [cytosol] + 3 H+ [cytosol] | several | - | HMPREF1085_RS15045 | -
Succinate:fumarate antiporter (periplasm) | Succinate [cytosol] + Fumarate [periplasm] <=> Fumarate [cytosol] + Succinate [periplasm] | several | - | HMPREF1085_RS15045 | -
Succintate transport via proton symport (3 H) (periplasm) | 3 H+ [periplasm] + Succinate [periplasm] => 3 H+ [cytosol] + Succinate [cytosol] | several | - | HMPREF1085_RS15045 | -
Sn-glycerol-3-phosphoglycerol transport via ABC system (periplasm) | ATP [cytosol] + H2O [cytosol] + Glycerophosphoglycerol [periplasm] => ADP [cytosol] + Glycerophosphoglycerol [cytosol] + H+ [cytosol] + Phosphate [cytosol] | several | - | - | -
D-galactose transport via ABC system (periplasm) | ATP [cytosol] + H2O [cytosol] + D-Galactose [periplasm] => ADP [cytosol] + D-Galactose [cytosol] + H+ [cytosol] + Phosphate [cytosol] | several | 3.6.3.17 | (HMPREF1085_RS10730 and HMPREF1085_RS02455 and HMPREF1085_RS10725) or (HMPREF1085_RS06555 and HMPREF1085_RS06560 and HMPREF1085_RS06565) or (HMPREF1085_RS10730 and HMPREF1085_RS28525 and HMPREF1085_RS10715 and WP_002590515.1) or (HMPREF1085_RS10730 and HMPREF1085_RS10715 and HMPREF1085_RS10725 and WP_002590515.1) | -
D-galacturonate transport via proton symport, reversible (periplasm) | D-Galacturonate [periplasm] + H+ [periplasm] <=> D-Galacturonate [cytosol] + H+ [cytosol] | several | - | - | -
D-glucose transport via ABC system (periplasm) | ATP [cytosol] + H2O [cytosol] + D-Glucose [periplasm] => ADP [cytosol] + D-Glucose [cytosol] + H+ [cytosol] + Phosphate [cytosol] | several | 3.6.3.17 | HMPREF1085_RS06555 and HMPREF1085_RS06560 and HMPREF1085_RS06565 | -
D-gluconate transport via proton symport, reversible (periplasm) | D-Gluconate [periplasm] + H+ [periplasm] <=> D-Gluconate [cytosol] + H+ [cytosol] | several | - | HMPREF1085_RS03165 or WP_002574481.1 or HMPREF1085_RS22880 | -
L-glutamate transport via proton symport, reversible (periplasm) | L-Glutamate [periplasm] + H+ [periplasm] <=> L-Glutamate [cytosol] + H+ [cytosol] | several | - | HMPREF1085_RS25295 | -
Na+/glutamate symport (periplasm) | L-Glutamate [periplasm] + Sodium [periplasm] => L-Glutamate [cytosol] + Sodium [cytosol] | several | - | WP_080637130.1 | -
Glycerol transport via channel (periplasm) | Glycerol [cytosol] <=> Glycerol [periplasm] | several | - | none (spontaneous) | -
Glycine transport in via sodium symport (periplasm) | Glycine [periplasm] + Sodium [periplasm] => Glycine [cytosol] + Sodium [cytosol] | several | - | HMPREF1085_RS07485 or HMPREF1085_RS22860 or HMPREF1085_RS23930 | -
Guanine transport in via proton symport (periplasm) | Guanine [periplasm] + H+ [periplasm] => Guanine [cytosol] + H+ [cytosol] | several | - | HMPREF1085_RS13045 | -
H2O transport via diffusion (periplasm) | H2O [periplasm] <=> H2O [cytosol] | several | - | none (spontaneous) | -
H2s transport (periplasm) | Hydrogen sulfide [cytosol] => Hydrogen sulfide [periplasm] | several | - | none (spontaneous) | -
Hydrogen transport diffusion (periplasm) | H2 [periplasm] <=> H2 [cytosol] | several | - | none (spontaneous) | -
L-histidine transport via ABC system (periplasm) | ATP [cytosol] + H2O [cytosol] + L-Histidine [periplasm] => ADP [cytosol] + H+ [cytosol] + L-Histidine [cytosol] + Phosphate [cytosol] | several | 3.6.3.21 | HMPREF1085_RS06670 and HMPREF1085_RS13785 | -
L-histidine reversible transport via proton symport (periplasm) | H+ [periplasm] + L-Histidine [periplasm] <=> H+ [cytosol] + L-Histidine [cytosol] | several | - | - | -
Hypoxanthine transport in via proton symport (periplasm) | H+ [periplasm] + Hypoxanthine [periplasm] => H+ [cytosol] + Hypoxanthine [cytosol] | several | - | HMPREF1085_RS13045 | -
L-idonate transport via proton symport, reversible (periplasm) | H+ [periplasm] + L-Idonate [periplasm] <=> H+ [cytosol] + L-Idonate [cytosol] | several | 3.6.3 | WP_002574481.1 | -
L-isoleucine transport via ABC system (periplasm) | ATP [cytosol] + H2O [cytosol] + L-Isoleucine [periplasm] => ADP [cytosol] + H+ [cytosol] + L-Isoleucine [cytosol] + Phosphate [cytosol] | several | - | (HMPREF1085_RS18815 and HMPREF1085_RS05080 and HMPREF1085_RS05085 and HMPREF1085_RS28615 and HMPREF1085_RS28885) or (WP_002569890.1 and HMPREF1085_RS28635 and HMPREF1085_RS28630 and HMPREF1085_RS28620 and HMPREF1085_RS05070) or (HMPREF1085_RS28865 and HMPREF1085_RS28630 and HMPREF1085_RS28625 and HMPREF1085_RS28870 and HMPREF1085_RS28885) | -
Na+/myo-inositol symporter (periplasm) | Myo-Inositol [periplasm] + Sodium [periplasm] => Myo-Inositol [cytosol] + Sodium [cytosol] | several | - | HMPREF1085_RS14465 | -
L-leucine transport via ABC system (periplasm) | ATP [cytosol] + H2O [cytosol] + L-Leucine [periplasm] => ADP [cytosol] + H+ [cytosol] + L-Leucine [cytosol] + Phosphate [cytosol] | several | - | (HMPREF1085_RS18815 and HMPREF1085_RS05080 and HMPREF1085_RS05085 and HMPREF1085_RS28615 and HMPREF1085_RS28885) or (WP_002569890.1 and HMPREF1085_RS28635 and HMPREF1085_RS28630 and HMPREF1085_RS28620 and HMPREF1085_RS05070) or (HMPREF1085_RS28865 and HMPREF1085_RS28630 and HMPREF1085_RS28625 and HMPREF1085_RS28870 and HMPREF1085_RS28885) | -
L-lysine transport via ABC system (periplasm) | ATP [cytosol] + H2O [cytosol] + L-Lysine [periplasm] => ADP [cytosol] + H+ [cytosol] + L-Lysine [cytosol] + Phosphate [cytosol] | several | 3.6.3.21 | HMPREF1085_RS06670 and HMPREF1085_RS13785 | -
L-Lyxose transport via proton symport (periplasm) | H+ [periplasm] + L-Lyxose [periplasm] => H+ [cytosol] + L-Lyxose [cytosol] | several | - | - | -
Malate transport via proton symport (3 H) (periplasm) | 3 H+ [periplasm] + L-Malate [periplasm] => 3 H+ [cytosol] + L-Malate [cytosol] | several | - | HMPREF1085_RS15045 | -
Methanol reversible transport via diffusion (periplasm) | Methanol [periplasm] <=> Methanol [cytosol] | several | - | none (spontaneous) | -
Nitrate transport in via proton symport (periplasm) | H+ [periplasm] + Nitrate [periplasm] => H+ [cytosol] + Nitrate [cytosol] | several | - | - | -
Oxalate:Formate antiporter (periplasm) | Formate [cytosol] + Oxalate [periplasm] <=> Oxalate [cytosol] + Formate [periplasm] | several | - | HMPREF1085_RS10980 | -
Phosphatidate transport via ABC system (n-C12:0, periplasm) | ATP [cytosol] + H2O [cytosol] + 1,2-didodecanoyl-sn-glycerol 3-phosphate [cytosol] => ADP [cytosol] + H+ [cytosol] + Phosphate [cytosol] + 1,2-didodecanoyl-sn-glycerol 3-phosphate [periplasm] | several | - | HMPREF1085_RS00130 or HMPREF1085_RS03040 | -
Phosphatidate transport via ABC system (n-C14:0, periplasm) | ATP [cytosol] + H2O [cytosol] + 1,2-ditetradecanoyl-sn-glycerol 3-phosphate [cytosol] => ADP [cytosol] + H+ [cytosol] + Phosphate [cytosol] + 1,2-ditetradecanoyl-sn-glycerol 3-phosphate [periplasm] | several | - | HMPREF1085_RS00130 or HMPREF1085_RS03040 | -
Phosphatidate transport via ABC system (n-C14:1, periplasm) | ATP [cytosol] + H2O [cytosol] + 1,2-ditetradec-7-enoyl-sn-glycerol 3-phosphate [cytosol] => ADP [cytosol] + H+ [cytosol] + Phosphate [cytosol] + 1,2-ditetradec-7-enoyl-sn-glycerol 3-phosphate [periplasm] | several | - | HMPREF1085_RS00130 or HMPREF1085_RS03040 | -
Phosphatidate transport via ABC system (n-C16:0, periplasm) | ATP [cytosol] + H2O [cytosol] + 1,2-dihexadecanoyl-sn-glycerol 3-phosphate [cytosol] => ADP [cytosol] + H+ [cytosol] + Phosphate [cytosol] + 1,2-dihexadecanoyl-sn-glycerol 3-phosphate [periplasm] | several | - | HMPREF1085_RS00130 or HMPREF1085_RS03040 | -
Phosphatidate transport via ABC system (n-C16:1, periplasm) | ATP [cytosol] + H2O [cytosol] + 1,2-dihexadec-9-enoyl-sn-glycerol 3-phosphate [cytosol] => ADP [cytosol] + H+ [cytosol] + Phosphate [cytosol] + 1,2-dihexadec-9-enoyl-sn-glycerol 3-phosphate [periplasm] | several | - | HMPREF1085_RS00130 or HMPREF1085_RS03040 | -
Phosphatidate transport via ABC system (n-C18:0, periplasm) | ATP [cytosol] + H2O [cytosol] + 1,2-dioctadecanoyl-sn-glycerol 3-phosphate [cytosol] => ADP [cytosol] + H+ [cytosol] + Phosphate [cytosol] + 1,2-dioctadecanoyl-sn-glycerol 3-phosphate [periplasm] | several | - | HMPREF1085_RS00130 or HMPREF1085_RS03040 | -
Phosphatidate transport via ABC system (n-C18:1, periplasm) | ATP [cytosol] + H2O [cytosol] + 1,2-dioctadec-11-enoyl-sn-glycerol 3-phosphate [cytosol] => ADP [cytosol] + H+ [cytosol] + Phosphate [cytosol] + 1,2-dioctadec-11-enoyl-sn-glycerol 3-phosphate [periplasm] | several | - | HMPREF1085_RS00130 or HMPREF1085_RS03040 | -
Phenylacetic acid transport via sodium symport MSF | Sodium [periplasm] + Phenylacetic acid [periplasm] <=> Sodium [cytosol] + Phenylacetic acid [cytosol] | several | - | - | -
Phosphatidylethanolamine transport via ABC system (n-C12:0, periplasm) | ATP [cytosol] + H2O [cytosol] + Phosphatidylethanolamine (didodecanoyl, n-C12:0) [cytosol] => ADP [cytosol] + H+ [cytosol] + Phosphate [cytosol] + Phosphatidylethanolamine (didodecanoyl, n-C12:0) [periplasm] | several | - | HMPREF1085_RS00130 or HMPREF1085_RS01970 or HMPREF1085_RS03040 | -
Phosphatidylethanolamine transport via ABC system (n-C14:0, periplasm) | ATP [cytosol] + H2O [cytosol] + Phosphatidylethanolamine (ditetradecanoyl, n-C14:0) [cytosol] => ADP [cytosol] + H+ [cytosol] + Phosphate [cytosol] + Phosphatidylethanolamine (ditetradecanoyl, n-C14:0) [periplasm] | several | - | HMPREF1085_RS00130 or HMPREF1085_RS03040 | -
Phosphatidylethanolamine transport via ABC system (n-C14:1, periplasm) | ATP [cytosol] + H2O [cytosol] + Phosphatidylethanolamine (ditetradec-7-enoyl, n-C14:1) [cytosol] => ADP [cytosol] + H+ [cytosol] + Phosphate [cytosol] + Phosphatidylethanolamine (ditetradec-7-enoyl, n-C14:1) [periplasm] | several | - | HMPREF1085_RS00130 or HMPREF1085_RS03040 | -
Phosphatidylethanolamine transport via ABC system (n-C16:0, periplasm) | ATP [cytosol] + H2O [cytosol] + Phosphatidylethanolamine (dihexadecanoyl, n-C16:0) [cytosol] => ADP [cytosol] + H+ [cytosol] + Phosphate [cytosol] + Phosphatidylethanolamine (dihexadecanoyl, n-C16:0) [periplasm] | several | - | HMPREF1085_RS00130 or HMPREF1085_RS01970 or HMPREF1085_RS03040 | -
Phosphatidylethanolamine transport via ABC system (n-C16:1, periplasm) | ATP [cytosol] + H2O [cytosol] + Phosphatidylethanolamine (dihexadec-9enoyl, n-C16:1) [cytosol] => ADP [cytosol] + H+ [cytosol] + Phosphate [cytosol] + Phosphatidylethanolamine (dihexadec-9enoyl, n-C16:1) [periplasm] | several | - | HMPREF1085_RS00130 or HMPREF1085_RS01970 or HMPREF1085_RS03040 | -
Phosphatidylethanolamine transport via ABC system (n-C18:0, periplasm) | ATP [cytosol] + H2O [cytosol] + Phosphatidylethanolamine (dioctadecanoyl, n-C18:0) [cytosol] => ADP [cytosol] + H+ [cytosol] + Phosphate [cytosol] + Phosphatidylethanolamine (dioctadecanoyl, n-C18:0) [periplasm] | several | - | HMPREF1085_RS00130 or HMPREF1085_RS01970 or HMPREF1085_RS03040 | -
Phosphatidylethanolamine transport via ABC system (n-C18:1, periplasm) | ATP [cytosol] + H2O [cytosol] + Phosphatidylethanolamine (dioctadec-11-enoyl, n-C18:1) [cytosol] => ADP [cytosol] + H+ [cytosol] + Phosphate [cytosol] + Phosphatidylethanolamine (dioctadec-11-enoyl, n-C18:1) [periplasm] | several | - | HMPREF1085_RS00130 or HMPREF1085_RS01970 or HMPREF1085_RS03040 | -
Phosphatidylglycerol transport via ABC system (n-C12:0, periplasm) | ATP [cytosol] + H2O [cytosol] + Phosphatidylglycerol (didodecanoyl, n-C12:0) [cytosol] => ADP [cytosol] + H+ [cytosol] + Phosphate [cytosol] + Phosphatidylglycerol (didodecanoyl, n-C12:0) [periplasm] | several | - | HMPREF1085_RS00130 or HMPREF1085_RS03040 | -
Phosphatidylglycerol transport via ABC system (n-C14:0, periplasm) | ATP [cytosol] + H2O [cytosol] + Phosphatidylglycerol (ditetradecanoyl, n-C14:0) [cytosol] => ADP [cytosol] + H+ [cytosol] + Phosphate [cytosol] + Phosphatidylglycerol (ditetradecanoyl, n-C14:0) [periplasm] | several | - | HMPREF1085_RS00130 or HMPREF1085_RS03040 | -
Phosphatidylglycerol transport via ABC system (n-C14:1, periplasm) | ATP [cytosol] + H2O [cytosol] + Phosphatidylglycerol (ditetradec-7-enoyl, n-C14:1) [cytosol] => ADP [cytosol] + H+ [cytosol] + Phosphate [cytosol] + Phosphatidylglycerol (ditetradec-7-enoyl, n-C14:1) [periplasm] | several | - | HMPREF1085_RS00130 or HMPREF1085_RS03040 | -
Phosphatidylglycerol transport via ABC system (n-C16:0, periplasm) | ATP [cytosol] + H2O [cytosol] + Phosphatidylglycerol (dihexadecanoyl, n-C16:0) [cytosol] => ADP [cytosol] + H+ [cytosol] + Phosphate [cytosol] + Phosphatidylglycerol (dihexadecanoyl, n-C16:0) [periplasm] | several | - | HMPREF1085_RS00130 or HMPREF1085_RS03040 | -
Phosphatidylglycerol transport via ABC system (n-C16:1, periplasm) | ATP [cytosol] + H2O [cytosol] + Phosphatidylglycerol (dihexadec-9-enoyl, n-C16:1) [cytosol] => ADP [cytosol] + H+ [cytosol] + Phosphate [cytosol] + Phosphatidylglycerol (dihexadec-9-enoyl, n-C16:1) [periplasm] | several | - | HMPREF1085_RS00130 or HMPREF1085_RS03040 | -
Phosphatidylglycerol transport via ABC system (n-C18:0, periplasm) | ATP [cytosol] + H2O [cytosol] + Phosphatidylglycerol (dioctadecanoyl, n-C18:0) [cytosol] => ADP [cytosol] + H+ [cytosol] + Phosphate [cytosol] + Phosphatidylglycerol (dioctadecanoyl, n-C18:0) [periplasm] | several | - | HMPREF1085_RS00130 or HMPREF1085_RS03040 | -
Phosphatidylglycerol transport via ABC system (n-C18:1, periplasm) | ATP [cytosol] + H2O [cytosol] + Phosphatidylglycerol (dioctadec-11-enoyl, n-C18:1) [cytosol] => ADP [cytosol] + H+ [cytosol] + Phosphate [cytosol] + Phosphatidylglycerol (dioctadec-11-enoyl, n-C18:1) [periplasm] | several | - | HMPREF1085_RS00130 or HMPREF1085_RS03040 | -
Phosphatidylglycerophosphate transport via ABC system (n-C12:0, periplasm) | ATP [cytosol] + H2O [cytosol] + Phosphatidylglycerophosphate (didodecanoyl, n-C12:0) [cytosol] => ADP [cytosol] + H+ [cytosol] + Phosphate [cytosol] + Phosphatidylglycerophosphate (didodecanoyl, n-C12:0) [periplasm] | several | - | HMPREF1085_RS00130 or HMPREF1085_RS01970 or HMPREF1085_RS03040 | -
Phosphatidylglycerophosphate transport via ABC system (n-C14:0, periplasm) | ATP [cytosol] + H2O [cytosol] + Phosphatidylglycerophosphate (ditetradecanoyl, n-C14:0) [cytosol] => ADP [cytosol] + H+ [cytosol] + Phosphate [cytosol] + Phosphatidylglycerophosphate (ditetradecanoyl, n-C14:0) [periplasm] | several | - | HMPREF1085_RS00130 or HMPREF1085_RS03040 | -
Phosphatidylglycerophosphate transport via ABC system (n-C14:1, periplasm) | ATP [cytosol] + H2O [cytosol] + Phosphatidylglycerophosphate (ditetradec-7-enoyl, n-C14:1) [cytosol] => ADP [cytosol] + H+ [cytosol] + Phosphate [cytosol] + Phosphatidylglycerophosphate (ditetradec-7-enoyl, n-C14:1) [periplasm] | several | - | HMPREF1085_RS00130 or HMPREF1085_RS03040 | -
Phosphatidylglycerophosphate transport via ABC system (n-C16:0, periplasm) | ATP [cytosol] + H2O [cytosol] + Phosphatidylglycerophosphate (dihexadecanoyl, n-C16:0) [cytosol] => ADP [cytosol] + H+ [cytosol] + Phosphate [cytosol] + Phosphatidylglycerophosphate (dihexadecanoyl, n-C16:0) [periplasm] | several | - | HMPREF1085_RS00130 or HMPREF1085_RS01970 or HMPREF1085_RS03040 | -
Phosphatidylglycerophosphate transport via ABC system (n-C16:1, periplasm) | ATP [cytosol] + H2O [cytosol] + Phosphatidylglycerophosphate (dihexadec-9-enoyl, n-C16:1) [cytosol] => ADP [cytosol] + H+ [cytosol] + Phosphate [cytosol] + Phosphatidylglycerophosphate (dihexadec-9-enoyl, n-C16:1) [periplasm] | several | - | HMPREF1085_RS00130 or HMPREF1085_RS01970 or HMPREF1085_RS03040 | -
Phosphatidylglycerophosphate transport via ABC system (n-C18:0, periplasm) | ATP [cytosol] + H2O [cytosol] + Phosphatidylglycerophosphate (dioctadecanoyl, n-C18:0) [cytosol] => ADP [cytosol] + H+ [cytosol] + Phosphate [cytosol] + Phosphatidylglycerophosphate (dioctadecanoyl, n-C18:0) [periplasm] | several | - | HMPREF1085_RS00130 or HMPREF1085_RS01970 or HMPREF1085_RS03040 | -
Phosphatidylglycerophosphate transport via ABC system (n-C18:1, periplasm) | ATP [cytosol] + H2O [cytosol] + Phosphatidylglycerophosphate (dioctadec-11-enoyl, n-C18:1) [cytosol] => ADP [cytosol] + H+ [cytosol] + Phosphate [cytosol] + Phosphatidylglycerophosphate (dioctadec-11-enoyl, n-C18:1) [periplasm] | several | - | HMPREF1085_RS00130 or HMPREF1085_RS01970 or HMPREF1085_RS03040 | -
Inorganic diphosphatase (one proton translocation) (periplasm) | H2O [cytosol] + Diphosphate [cytosol] => 2 Phosphate [cytosol] + H+ [periplasm] | several | 3.6.1.1 | HMPREF1085_RS09140 | -
Na+/Propionate symporter (periplasm) | Sodium [periplasm] + Propionate (n-C3:0) [periplasm] => Sodium [cytosol] + Propionate (n-C3:0) [cytosol] | several | - | HMPREF1085_RS23265 | -
L-proline reversible transport via proton symport (periplasm) | H+ [periplasm] + L-Proline [periplasm] <=> H+ [cytosol] + L-Proline [cytosol] | several | - | HMPREF1085_RS24030 | -
Na+/Proline-L symporter (periplasm) | Sodium [periplasm] + L-Proline [periplasm] => Sodium [cytosol] + L-Proline [cytosol] | several | - | HMPREF1085_RS23265 | -
Psicoselysine transport via proton symport (periplasm) | H+ [periplasm] + Psicoselysine [periplasm] => H+ [cytosol] + Psicoselysine [cytosol] | several | - | HMPREF1085_RS24030 | -
Putrescine transport via ABC system (periplasm) | ATP [cytosol] + H2O [cytosol] + Putrescine [periplasm] => ADP [cytosol] + H+ [cytosol] + Phosphate [cytosol] + Putrescine [cytosol] | several | 3.6.3.31 | HMPREF1085_RS21085 or (HMPREF1085_RS19510 and HMPREF1085_RS19505 and HMPREF1085_RS19515 and HMPREF1085_RS21085) | -
D-ribose transport via ABC system (periplasm) | ATP [cytosol] + H2O [cytosol] + D-Ribose [periplasm] => ADP [cytosol] + H+ [cytosol] + Phosphate [cytosol] + D-Ribose [cytosol] | several | 3.6.3.17 | HMPREF1085_RS14120 or (HMPREF1085_RS10730 and HMPREF1085_RS02455 and HMPREF1085_RS10725) or (HMPREF1085_RS10730 and HMPREF1085_RS10725 and WP_002590515.1) or (HMPREF1085_RS10730 and HMPREF1085_RS28525 and HMPREF1085_RS10715 and WP_002590515.1) or (HMPREF1085_RS10730 and HMPREF1085_RS10715 and HMPREF1085_RS10725 and WP_002590515.1) or (HMPREF1085_RS22910 and rbsD and HMPREF1085_RS22915 and WP_002578159.1) or (HMPREF1085_RS22910 and rbsD and HMPREF1085_RS22915 and WP_002578159.1) | -
Salmochelin S4 transport via ABC system periplasm | ATP [cytosol] + H2O [cytosol] + Salmochelin-S4 [cytosol] => ADP [cytosol] + H+ [cytosol] + Phosphate [cytosol] + Salmochelin-S4 [periplasm] | several | - | HMPREF1085_RS14180 | -
D Tartrate facilitated transport periplasm | D-tartrate [periplasm] <=> D-tartrate [cytosol] | several | - | - | -
D-tartrate transport via proton symport (3 H) (periplasm) | 3 H+ [periplasm] + D-tartrate [periplasm] => 3 H+ [cytosol] + D-tartrate [cytosol] | several | - | HMPREF1085_RS15045 | -
L-threonine transport via ABC system (periplasm) | ATP [cytosol] + H2O [cytosol] + L-Threonine [periplasm] => ADP [cytosol] + H+ [cytosol] + Phosphate [cytosol] + L-Threonine [cytosol] | several | - | (HMPREF1085_RS18815 and HMPREF1085_RS05080 and HMPREF1085_RS05085 and HMPREF1085_RS28615 and HMPREF1085_RS28885) or (WP_002569890.1 and HMPREF1085_RS28635 and HMPREF1085_RS28630 and HMPREF1085_RS28620 and HMPREF1085_RS05070) | -
Uracil transport in via proton symport (periplasm) | H+ [periplasm] + Uracil [periplasm] => H+ [cytosol] + Uracil [cytosol] | several | - | uraA | -
Uridine transport in via proton symport (periplasm) | H+ [periplasm] + Uridine [periplasm] <=> H+ [cytosol] + Uridine [cytosol] | several | - | - | -
L-valine transport via ABC system (periplasm) | ATP [cytosol] + H2O [cytosol] + L-Valine [periplasm] => ADP [cytosol] + H+ [cytosol] + Phosphate [cytosol] + L-Valine [cytosol] | several | - | (HMPREF1085_RS18815 and HMPREF1085_RS05080 and HMPREF1085_RS05085 and HMPREF1085_RS28615 and HMPREF1085_RS28885) or (WP_002569890.1 and HMPREF1085_RS28635 and HMPREF1085_RS28630 and HMPREF1085_RS28620 and HMPREF1085_RS05070) or (HMPREF1085_RS28865 and HMPREF1085_RS28630 and HMPREF1085_RS28625 and HMPREF1085_RS28870 and HMPREF1085_RS28885) | -
D-xylose transport via ABC system (periplasm) | ATP [cytosol] + H2O [cytosol] + D-Xylose [periplasm] => ADP [cytosol] + H+ [cytosol] + Phosphate [cytosol] + D-Xylose [cytosol] | several | - | (mmsB and mmsA and HMPREF1085_RS14910) or (mmsB and mmsA and HMPREF1085_RS14910) | -
L-cysteine uptake via ABC system (periplasm) | ATP [cytosol] + H2O [cytosol] + L-Cysteine [periplasm] => ADP [cytosol] + L-Cysteine [cytosol] + H+ [cytosol] + Phosphate [cytosol] | several | 3.6.3.21 | - | -
L-cysteine export via facilitated transport | L-Cysteine [cytosol] => L-Cysteine [periplasm] | several | - | HMPREF1085_RS15780 or HMPREF1085_RS25880 | -
Spermidine transport via ABC system (periplasm) | ATP [cytosol] + H2O [cytosol] + Spermidine [periplasm] => ADP [cytosol] + H+ [cytosol] + Phosphate [cytosol] + Spermidine [cytosol] | several | 3.6.3.31 | HMPREF1085_RS19510 and HMPREF1085_RS19505 and HMPREF1085_RS19515 and HMPREF1085_RS21085 | -
Spermidine transport out via proton antiport (periplasm) | Spermidine [cytosol] + H+ [periplasm] => H+ [cytosol] + Spermidine [periplasm] | several | - | - | -

Genes: HMPREF1085_RS01625, WP_002574481.1, nagE, HMPREF1085_RS18960, HMPREF1085_RS14475, HMPREF1085_RS13045, HMPREF1085_RS04025, WP_002569890.1, HMPREF1085_RS28635, HMPREF1085_RS28630, HMPREF1085_RS28620, HMPREF1085_RS05070, HMPREF1085_RS23465, HMPREF1085_RS23460, HMPREF1085_RS15880, HMPREF1085_RS02730, HMPREF1085_RS15885, HMPREF1085_RS23455, HMPREF1085_RS13725, HMPREF1085_RS13375, HMPREF1085_RS13705, HMPREF1085_RS22040, HMPREF1085_RS23355, nikB, HMPREF1085_RS23365, HMPREF1085_RS07485, HMPREF1085_RS22860, HMPREF1085_RS23930, HMPREF1085_RS06670, HMPREF1085_RS13785, HMPREF1085_RS15860, HMPREF1085_RS15045, HMPREF1085_RS25295, ptsP, HMPREF1085_RS08575, HMPREF1085_RS08580, HMPREF1085_RS08585, HMPREF1085_RS15780, HMPREF1085_RS25880, HMPREF1085_RS07990, HMPREF1085_RS25355, HMPREF1085_RS17825, HMPREF1085_RS14180, HMPREF1085_RS13525, HMPREF1085_RS22730, HMPREF1085_RS07735, HMPREF1085_RS10730, HMPREF1085_RS02455, HMPREF1085_RS10725, HMPREF1085_RS06555, HMPREF1085_RS06560, HMPREF1085_RS06565, HMPREF1085_RS28525, HMPREF1085_RS10715, WP_002590515.1, HMPREF1085_RS03165, HMPREF1085_RS22880, WP_080637130.1, HMPREF1085_RS18815, HMPREF1085_RS05080, HMPREF1085_RS05085, HMPREF1085_RS28615, HMPREF1085_RS28885, HMPREF1085_RS28865, HMPREF1085_RS28625, HMPREF1085_RS28870, HMPREF1085_RS14465, HMPREF1085_RS10980, HMPREF1085_RS00130, HMPREF1085_RS03040, HMPREF1085_RS01970, HMPREF1085_RS09140, HMPREF1085_RS23265, HMPREF1085_RS24030, HMPREF1085_RS21085, HMPREF1085_RS19510, HMPREF1085_RS19505, HMPREF1085_RS19515, HMPREF1085_RS14120, HMPREF1085_RS22910, rbsD, HMPREF1085_RS22915, WP_002578159.1, uraA, mmsB, mmsA, HMPREF1085_RS14910

Subsystem: Transport, Inner Membrane